# Biosynthesis of secondary metabolites - Marinilongibacter aquaticus (part 2 of 2)
KEGG pathway maqa01110
Organism: Marinilongibacter aquaticus (Prokaryotes > Bacteria > Bacteroidota > Marinilongibacter)
Derived from the reference map by orthology, which does not show that the pathway is active here.
Only part of this genome's gene assignments is listed here.

[Further reactions]
* 2-Methoxy-6-all-trans-polyprenyl-1,4-benzoquinol <=> 5-Methoxy-2-methyl-3-(all-trans-polyprenyl)benzene-1,4-diol. S-Adenosyl-L-methionine + 2-Methoxy-6-all-trans-polyprenyl-1,4-benzoquinol <=> S-Adenosyl-L-homocysteine + 5-Methoxy-2-methyl-3-(all-trans-polyprenyl)benzene-1,4-diol (R09737, EC 2.1.1.201). Catalysed by demethylmenaquinone methyltransferase / 2-methoxy-6-polyprenyl-1,4-benzoquinol methylase: ubiE.
* D-Mannose 6-phosphate <=> D-Mannose 1-phosphate (R01818, EC 5.4.2.8). Catalysed by phosphomannomutase: glmM (LAG90_09900).
* Uroporphyrinogen III <=> Precorrin 2. 2 S-Adenosyl-L-methionine + Uroporphyrinogen III <=> 2 S-Adenosyl-L-homocysteine + Precorrin 2 (R03194, EC 2.1.1.107). Catalysed by uroporphyrin-III C-methyltransferase: cobA (LAG90_03575), cobA (LAG90_11030).
* Indoleglycerol phosphate <=> Indole. Indoleglycerol phosphate <=> Indole + D-Glyceraldehyde 3-phosphate (R02340, EC 4.2.1.20). Catalysed by tryptophan synthase alpha chain: trpA; tryptophan synthase beta chain: trpB.
* L-Methionine <=> S-Adenosyl-L-methionine. Orthophosphate + Diphosphate + S-Adenosyl-L-methionine <=> ATP + L-Methionine + H2O (R00177, EC 2.5.1.6). Catalysed by S-adenosylmethionine synthetase: metK (LAG90_10105).
* 2-Dehydro-3-deoxy-D-arabino-heptonate 7-phosphate <=> 3-Dehydroquinate. 2-Dehydro-3-deoxy-D-arabino-heptonate 7-phosphate <=> 3-Dehydroquinate + Orthophosphate (R03083, EC 4.2.3.4). Catalysed by 3-dehydroquinate synthase: LAG90_17000.
* 3-Dehydroquinate <=> 3-Dehydroshikimate. 3-Dehydroquinate <=> 3-Dehydroshikimate + H2O (R03084, EC 4.2.1.10). Catalysed by 3-dehydroquinate dehydratase II: aroQ (LAG90_16355).
* 5-O-(1-Carboxyvinyl)-3-phosphoshikimate <=> Chorismate. 5-O-(1-Carboxyvinyl)-3-phosphoshikimate <=> Chorismate + Orthophosphate (R01714, EC 4.2.3.5). Catalysed by chorismate synthase: aroC (LAG90_16115).
* Amylose <=> Starch (R02110, EC 2.4.1.18). Catalysed by 1,4-alpha-glucan branching enzyme: glgB (LAG90_03610).
* L-Serine <=> O-Acetyl-L-serine. L-Serine + Acetyl-CoA <=> O-Acetyl-L-serine + CoA (R00586, EC 2.3.1.30). Catalysed by serine O-acetyltransferase: LAG90_06990.
* Chorismate <=> Prephenate (R01715, EC 5.4.99.5). Catalysed by chorismate mutase / prephenate dehydratase: pheA (LAG90_01395).
* Prephenate <=> Phenylpyruvate. Prephenate <=> Phenylpyruvate + H2O + CO2 (R01373, EC 4.2.1.51). Catalysed by chorismate mutase / prephenate dehydratase: pheA.
* Phenylpyruvate <=> L-Phenylalanine. L-Phenylalanine + 2-Oxoglutarate <=> Phenylpyruvate + L-Glutamate (R00694, EC 2.6.1.1). Catalysed by aspartate aminotransferase: LAG90_10780.
* L-Arogenate <=> L-Phenylalanine. L-Arogenate <=> L-Phenylalanine + H2O + CO2 (R00691, EC 4.2.1.51). Catalysed by chorismate mutase / prephenate dehydratase: pheA.
* trans,trans-Farnesyl diphosphate <=> di-trans,poly-cis-Undecaprenyl diphosphate. trans,trans-Farnesyl diphosphate + 8 Isopentenyl diphosphate <=> di-trans,poly-cis-Undecaprenyl diphosphate + 8 Diphosphate (R06447, EC 2.5.1.31). Catalysed by undecaprenyl diphosphate synthase: LAG90_05510.
* trans,trans-Farnesyl diphosphate <=> all-trans-Octaprenyl diphosphate. trans,trans-Farnesyl diphosphate + 5 Isopentenyl diphosphate <=> all-trans-Octaprenyl diphosphate + 5 Diphosphate (R09248, EC 2.5.1.90). Catalysed by octaprenyl-diphosphate synthase: LAG90_06390.
* Acyl-carrier protein + Malonyl-CoA <=> Malonyl-[acyl-carrier protein]. Malonyl-CoA + Acyl-carrier protein <=> CoA + Malonyl-[acyl-carrier protein] (R01626, EC 2.3.1.39). Catalysed by [acyl-carrier-protein] S-malonyltransferase: fabD (LAG90_08710).
* Acetyl-CoA <=> Malonyl-CoA. ATP + Acetyl-CoA + HCO3- <=> ADP + Orthophosphate + Malonyl-CoA (R00742, EC 6.4.1.2). Catalysed by acetyl-CoA carboxylase, biotin carboxylase subunit: accC (LAG90_17085); acetyl-CoA carboxylase carboxyl transferase subunit beta: accD (LAG90_11805); acetyl-CoA carboxylase biotin carboxyl carrier protein: accB (LAG90_17080).
* Acetate <=> Acetyl-CoA. ATP + Acetate + CoA <=> AMP + Diphosphate + Acetyl-CoA (R00235, EC 6.2.1.1). Catalysed by acetyl-CoA synthetase: acs (LAG90_04190).
* Malonyl-CoA <=> Dodecanoyl-[acyl-carrier protein]. Malonyl-CoA + Acetyl-CoA <=> Dodecanoyl-[acyl-carrier protein] (R11671). Catalysed by [acyl-carrier-protein] S-malonyltransferase: fabD.
* L-Aspartate <=> Oxaloacetate. L-Aspartate + 2-Oxoglutarate <=> Oxaloacetate + L-Glutamate (R00355, EC 2.6.1.1). Catalysed by aspartate aminotransferase: LAG90_10780.
* Pyruvate <=> Phosphoenolpyruvate. ATP + Pyruvate <=> ADP + Phosphoenolpyruvate (R00200, EC 2.7.1.40). Catalysed by pyruvate kinase: pyk (LAG90_13480).
* Pyruvate <=> Acetyl-CoA. Pyruvate + CoA + NAD+ <=> Acetyl-CoA + CO2 + NADH + H+ (R00209, EC 1.2.1.104). Catalysed by pyruvate dehydrogenase E1 component subunit alpha: pdhA (LAG90_11445); pyruvate dehydrogenase E1 component subunit beta: LAG90_18720; dihydrolipoyl dehydrogenase: lpdA; pyruvate dehydrogenase E2 component (dihydrolipoyllysine-residue acetyltransferase): LAG90_19425.
* L-Tyrosine <=> 3-(4-Hydroxyphenyl)pyruvate. L-Tyrosine + 2-Oxoglutarate <=> 3-(4-Hydroxyphenyl)pyruvate + L-Glutamate (R00734, EC 2.6.1.1). Catalysed by aspartate aminotransferase: LAG90_10780.
* Dimethylallyl diphosphate <=> tRNA containing 6-isopentenyladenosine. Dimethylallyl diphosphate + tRNA adenine <=> Diphosphate + tRNA containing 6-isopentenyladenosine (R01122, EC 2.5.1.75). Catalysed by tRNA dimethylallyltransferase: miaA (LAG90_07500).
* L-Valine <=> 3-Methyl-2-oxobutanoic acid. L-Valine + Pyruvate <=> 3-Methyl-2-oxobutanoic acid + L-Alanine (R01215, EC 2.6.1.66). Catalysed by alanine-synthesizing transaminase: LAG90_00890.
* 2-Oxoglutarate <=> Succinyl-CoA. 2-Oxoglutarate + CoA + NAD+ <=> Succinyl-CoA + CO2 + NADH + H+ (R08549, EC 1.2.1.105). Catalysed by 2-oxoglutarate dehydrogenase E1 component: LAG90_07545; dihydrolipoyl dehydrogenase: lpdA; 2-oxoglutarate dehydrogenase E2 component (dihydrolipoamide succinyltransferase): LAG90_00390, odhB (LAG90_07550).
* L-Glutamate <=> 2-Oxoglutarate. 2 L-Glutamate + NADP+ <=> L-Glutamine + 2-Oxoglutarate + NADPH + H+ (R00114, EC 1.4.1.13). Catalysed by glutamate synthase (NADPH) large chain: gltB (LAG90_03550); glutamate synthase (NADPH) small chain: LAG90_03545.
* N-Acetyl-L-glutamate <=> N-Acetyl-L-glutamate 5-phosphate. ATP + N-Acetyl-L-glutamate <=> ADP + N-Acetyl-L-glutamate 5-phosphate (R02649, EC 2.7.2.8). Catalysed by acetylglutamate kinase: argB (LAG90_08325).
* Uroporphyrinogen I <=> Coproporphyrinogen I. Uroporphyrinogen I <=> Coproporphyrinogen I + 4 CO2 (R04972, EC 4.1.1.37). Catalysed by uroporphyrinogen decarboxylase: hemE.
* Protoporphyrin <=> Magnesium protoporphyrin. ATP + Protoporphyrin + Magnesium cation + H2O <=> ADP + Orthophosphate + Magnesium protoporphyrin + 2 H+ (R03877, EC 6.6.1.1). Catalysed by magnesium chelatase subunit I: LAG90_16520.
* Heme <=> Heme O. Heme + H2O + trans,trans-Farnesyl diphosphate <=> Heme O + Diphosphate (R07411, EC 2.5.1.141). Catalysed by heme o synthase: cyoE (LAG90_10620).
* 3-Phospho-D-glycerate <=> 3-Phosphonooxypyruvate. 3-Phospho-D-glycerate + NAD+ <=> 3-Phosphonooxypyruvate + NADH + H+ (R01513, EC 1.1.1.95). Catalysed by D-3-phosphoglycerate dehydrogenase / 2-oxoglutarate reductase: LAG90_03465, serA (LAG90_16445).
* L-Serine <=> Pyruvate. L-Serine <=> Pyruvate + Ammonia (R00220, EC 4.3.1.17). Catalysed by L-serine dehydratase: LAG90_09800.
* L-Homocysteine <=> L-Methionine. 5-Methyltetrahydrofolate + L-Homocysteine <=> Tetrahydrofolate + L-Methionine (R00946, EC 2.1.1.13). Catalysed by 5-methyltetrahydrofolate--homocysteine methyltransferase: metH (LAG90_03455).
* 2-(2'-Methylthio)ethylmalic acid <=> 3-(2'-Methylthio)ethylmalic acid (R08620, EC 4.2.1.170). Catalysed by 3-isopropylmalate/(R)-2-methylmalate dehydratase large subunit: leuC.
* 2-Oxo-5-methylthiopentanoic acid <=> Homomethionine. 2-Oxo-5-methylthiopentanoic acid + L-Amino acid <=> Homomethionine + 2-Oxo acid (R08622, EC 2.6.1.-). Catalysed by branched-chain amino acid aminotransferase: LAG90_11890, LAG90_14180.
* L-Homocysteine <=> L-Methionine. 5-Methyltetrahydropteroyltri-L-glutamate + L-Homocysteine <=> Tetrahydropteroyltri-L-glutamate + L-Methionine (R04405, EC 2.1.1.14). Catalysed by 5-methyltetrahydropteroyltriglutamate--homocysteine methyltransferase: metE (LAG90_11605).
* D-Glycerate <=> 2-Phospho-D-glycerate. D-Glycerate + ATP <=> 2-Phospho-D-glycerate + ADP (R08572, EC 2.7.1.165). Catalysed by glycerate 2-kinase: LAG90_09590.
* 2-Phospho-D-glycerate <=> Phosphoenolpyruvate. 2-Phospho-D-glycerate <=> Phosphoenolpyruvate + H2O (R00658, EC 4.2.1.11). Catalysed by enolase 1/2/3: eno (LAG90_04025).
* 2-Phospho-D-glycerate <=> 3-Phospho-D-glycerate (R01518, EC 5.4.2.12). Catalysed by 2,3-bisphosphoglycerate-independent phosphoglycerate mutase: gpmI (LAG90_00180).
* Ammonia <=> L-Glutamine. L-Glutamine + H2O <=> L-Glutamate + Ammonia (R00256, EC 3.5.1.2, 6.3.5.5). Catalysed by glutaminase: LAG90_19760; carbamoyl-phosphate synthase large subunit: carB; carbamoyl-phosphate synthase small subunit: carA.
* ATP + Glycerol <=> ADP + sn-Glycerol 3-phosphate (R00847, EC 2.7.1.30). Catalysed by glycerol kinase: glpK (LAG90_13570).
* CDP-diacylglycerol <=> Phosphatidylserine. CDP-diacylglycerol + L-Serine <=> CMP + Phosphatidylserine (R01800, EC 2.7.8.8). Catalysed by CDP-diacylglycerol---serine O-phosphatidyltransferase: pssA (LAG90_08475).
* Phosphatidylcholine <=> 1,2-Diacyl-sn-glycerol. Phosphatidylcholine + H2O <=> 1,2-Diacyl-sn-glycerol + Choline phosphate (R01312, EC 3.1.4.3). Catalysed by phospholipase C: LAG90_15850.
* 1,2-Diacyl-sn-glycerol <=> Phosphatidate. ATP + 1,2-Diacyl-sn-glycerol <=> ADP + Phosphatidate (R02240, EC 2.7.1.107). Catalysed by diacylglycerol kinase (ATP): LAG90_10410, LAG90_14515.
* Phosphatidylethanolamine <=> 1,2-Diacyl-sn-glycerol. Phosphatidylethanolamine + H2O <=> 1,2-Diacyl-sn-glycerol + Ethanolamine phosphate (R02052, EC 3.1.4.3). Catalysed by phospholipase C: LAG90_15850.
* L-Ornithine <=> L-Glutamate 5-semialdehyde. L-Ornithine + 2-Oxoglutarate <=> L-Glutamate 5-semialdehyde + L-Glutamate (R00667, EC 2.6.1.13). Catalysed by ornithine--oxo-acid transaminase: rocD (LAG90_14270).
* N-Acetyl-L-glutamate 5-semialdehyde <=> N-Acetyl-L-glutamate 5-phosphate. N-Acetyl-L-glutamate 5-semialdehyde + Orthophosphate + NADP+ <=> N-Acetyl-L-glutamate 5-phosphate + NADPH + H+ (R03443, EC 1.2.1.38). Catalysed by N-acetyl-gamma-glutamyl-phosphate reductase: argC (LAG90_12690).
* sn-Glycerol 3-phosphate <=> 1-Acyl-sn-glycerol 3-phosphate. Acyl phosphate + sn-Glycerol 3-phosphate <=> 1-Acyl-sn-glycerol 3-phosphate + Orthophosphate (R12241, EC 2.3.1.275). Catalysed by acyl phosphate:glycerol-3-phosphate acyltransferase: plsY (LAG90_12460).
* D-Ribulose 5-phosphate <=> D-Xylulose 5-phosphate (R01529, EC 5.1.3.1). Catalysed by ribulose-phosphate 3-epimerase: rpe (LAG90_17435).
* 2-Polyprenyl-6-methoxy-1,4-benzoquinone <=> 2-Polyprenyl-3-methyl-6-methoxy-1,4-benzoquinone. 2-Polyprenyl-6-methoxy-1,4-benzoquinone + S-Adenosyl-L-methionine <=> 2-Polyprenyl-3-methyl-6-methoxy-1,4-benzoquinone + S-Adenosyl-L-homocysteine (R08774). Catalysed by demethylmenaquinone methyltransferase / 2-methoxy-6-polyprenyl-1,4-benzoquinol methylase: ubiE.
* D-Fructose 6-phosphate <=> D-Fructose 1,6-bisphosphate. ATP + D-Fructose 6-phosphate <=> ADP + D-Fructose 1,6-bisphosphate (R00756, EC 2.7.1.11). Catalysed by 6-phosphofructokinase 1: pfkA (LAG90_08455).
* D-Fructose 1,6-bisphosphate <=> Glycerone phosphate + D-Glyceraldehyde 3-phosphate (R01068, EC 4.1.2.13). Catalysed by fructose-bisphosphate aldolase, class II: fbaA (LAG90_14415).
* D-Glyceraldehyde 3-phosphate <=> Glycerone phosphate (R01015, EC 5.3.1.1). Catalysed by triosephosphate isomerase (TIM): tpiA (LAG90_10345).
* D-Glyceraldehyde 3-phosphate <=> 3-Phospho-D-glyceroyl phosphate. D-Glyceraldehyde 3-phosphate + Orthophosphate + NAD+ <=> 3-Phospho-D-glyceroyl phosphate + NADH + H+ (R01061, EC 1.2.1.12). Catalysed by glyceraldehyde 3-phosphate dehydrogenase (phosphorylating): gap (LAG90_02160).
* D-Ribose 5-phosphate <=> D-Ribulose 5-phosphate (R01056, EC 5.3.1.6). Catalysed by ribose 5-phosphate isomerase A: rpiA (LAG90_16250); ribose 5-phosphate isomerase B: rpiB (LAG90_05915).
* D-Glyceraldehyde 3-phosphate + Sedoheptulose 7-phosphate <=> D-Erythrose 4-phosphate + D-Fructose 6-phosphate. Sedoheptulose 7-phosphate + D-Glyceraldehyde 3-phosphate <=> D-Erythrose 4-phosphate + D-Fructose 6-phosphate (R08575, EC 2.2.1.2). Catalysed by transaldolase: fsa (LAG90_01490).
* 2-Oxoadipate <=> Glutaryl-CoA. 2-Oxoadipate + CoA + NAD+ <=> Glutaryl-CoA + CO2 + NADH + H+ (R01933, EC 1.2.1.-). Catalysed by dihydrolipoyl dehydrogenase: lpdA; 2-oxoglutarate dehydrogenase E2 component (dihydrolipoamide succinyltransferase): LAG90_00390, odhB.
* Indole <=> L-Tryptophan. L-Serine + Indole <=> L-Tryptophan + H2O (R00674, EC 4.2.1.20). Catalysed by tryptophan synthase alpha chain: trpA; tryptophan synthase beta chain: trpB.
* Agmatine <=> N-Carbamoylputrescine. Agmatine + H2O <=> N-Carbamoylputrescine + Ammonia (R01416, EC 3.5.3.12). Catalysed by agmatine deiminase: LAG90_03800.
* N1-[(S)-3-amino-3-carboxypropyl]agmatine <=> N1-(3-Aminopropyl)agmatine. N1-[(S)-3-amino-3-carboxypropyl]agmatine <=> N1-(3-Aminopropyl)agmatine + CO2 (R13284, EC 4.1.1.127). Catalysed by carboxyaminopropylagmatine decarboxylase: nspC (LAG90_04310).
* Isocitrate <=> Oxalosuccinate. Isocitrate + NADP+ <=> Oxalosuccinate + NADPH + H+ (R01899, EC 1.1.1.42). Catalysed by isocitrate dehydrogenase: LAG90_11165.
* Oxalosuccinate <=> 2-Oxoglutarate. Oxalosuccinate <=> 2-Oxoglutarate + CO2 (R00268, EC 1.1.1.42). Catalysed by isocitrate dehydrogenase: LAG90_11165.
* (S)-Malate <=> Fumarate. (S)-Malate <=> Fumarate + H2O (R01082, EC 4.2.1.2). Catalysed by fumarate hydratase, class II: fumC (LAG90_01930).
* alpha-D-Glucose 6-phosphate <=> beta-D-Glucose 6-phosphate (R02739, EC 5.3.1.9). Catalysed by glucose-6-phosphate isomerase: pgi (LAG90_00880).
* beta-D-Glucose 6-phosphate <=> D-Glucono-1,5-lactone 6-phosphate. beta-D-Glucose 6-phosphate + NADP+ <=> D-Glucono-1,5-lactone 6-phosphate + NADPH + H+ (R02736, EC 1.1.1.363, 1.1.1.49). Catalysed by glucose-6-phosphate 1-dehydrogenase: zwf (LAG90_16240).
* 6-Phospho-D-gluconate <=> D-Ribulose 5-phosphate. 6-Phospho-D-gluconate + NADP+ <=> D-Ribulose 5-phosphate + CO2 + NADPH + H+ (R01528, EC 1.1.1.44). Catalysed by 6-phosphogluconate dehydrogenase: gndA (LAG90_16235).
* 6-Phospho-D-gluconate <=> D-Ribulose 5-phosphate. 6-Phospho-D-gluconate + NAD+ <=> D-Ribulose 5-phosphate + CO2 + NADH + H+ (R10221, EC 1.1.1.343). Catalysed by 6-phosphogluconate dehydrogenase: gndA.
* beta-D-Glucose 6-phosphate <=> D-Glucono-1,5-lactone 6-phosphate. beta-D-Glucose 6-phosphate + NAD+ <=> D-Glucono-1,5-lactone 6-phosphate + NADH + H+ (R10907, EC 1.1.1.363). Catalysed by glucose-6-phosphate 1-dehydrogenase: zwf.
* alpha-D-Glucose 6-phosphate <=> beta-D-Fructose 6-phosphate (R02740, EC 5.3.1.9). Catalysed by glucose-6-phosphate isomerase: pgi.
* alpha-D-Glucose 6-phosphate <=> D-Fructose 6-phosphate (R13199, EC 5.3.1.9). Catalysed by glucose-6-phosphate isomerase: pgi.
* D-Glucose 6-phosphate <=> D-Glucose. ATP + D-Glucose <=> ADP + D-Glucose 6-phosphate (R00299, EC 2.7.1.2). Catalysed by glucokinase: LAG90_11195.
* D-Glucono-1,5-lactone <=> D-Gluconic acid. D-Glucono-1,5-lactone + H2O <=> D-Gluconic acid (R01519, EC 3.1.1.17). Catalysed by gluconolactonase: LAG90_13625.
* D-Gluconic acid <=> 6-Phospho-D-gluconate. ATP + D-Gluconic acid <=> ADP + 6-Phospho-D-gluconate (R01737, EC 2.7.1.12). Catalysed by gluconokinase: LAG90_00840.
* D-Glucose 6-phosphate <=> D-Fructose 6-phosphate (R00771, EC 5.3.1.9). Catalysed by glucose-6-phosphate isomerase: pgi.
* 1D-myo-Inositol 3-phosphate <=> myo-Inositol. 1D-myo-Inositol 3-phosphate + H2O <=> myo-Inositol + Orthophosphate (R01187, EC 3.1.3.25). Catalysed by myo-inositol-1(or 4)-monophosphatase: LAG90_01875.
* alpha,alpha-Trehalose <=> D-Glucose. alpha,alpha-Trehalose + H2O <=> 2 D-Glucose (R00010, EC 3.2.1.28). Catalysed by alpha,alpha-trehalase: treF (LAG90_12875).
* L-Homoserine <=> O-Succinyl-L-homoserine. Succinyl-CoA + L-Homoserine <=> CoA + O-Succinyl-L-homoserine (R01777, EC 2.3.1.46). Catalysed by homoserine O-acetyltransferase/O-succinyltransferase: metX (LAG90_06635).
* Succinate <=> Succinyl-CoA. ATP + Succinate + CoA <=> ADP + Orthophosphate + Succinyl-CoA (R00405, EC 6.2.1.5). Catalysed by succinyl-CoA synthetase alpha subunit: sucD (LAG90_06465); succinyl-CoA synthetase beta subunit: sucC (LAG90_01740).
* Succinate <=> Fumarate. Quinone + Succinate <=> Hydroquinone + Fumarate (R02164, EC 1.3.5.1). Catalysed by succinate dehydrogenase flavoprotein subunit: LAG90_13395; succinate dehydrogenase iron-sulfur subunit: LAG90_13390.
* Fe-coproporphyrin III <=> Coproporphyrin III. Fe-coproporphyrin III + 2 H+ <=> Coproporphyrin III + Fe2+ (R11329, EC 4.99.1.9). Catalysed by protoporphyrin/coproporphyrin ferrochelatase: hemH.
* IMP <=> 1-(5'-Phosphoribosyl)-5-formamido-4-imidazolecarboxamide. IMP + H2O <=> 1-(5'-Phosphoribosyl)-5-formamido-4-imidazolecarboxamide (R01127, EC 3.5.4.10). Catalysed by phosphoribosylaminoimidazolecarboxamide formyltransferase / IMP cyclohydrolase: purH (LAG90_13060).
* IMP <=> Xanthosine 5'-phosphate. IMP + NAD+ + H2O <=> Xanthosine 5'-phosphate + NADH + H+ (R01130, EC 1.1.1.205). Catalysed by IMP dehydrogenase: guaB (LAG90_14325).
* Xanthosine 5'-phosphate <=> Xanthine. Xanthosine 5'-phosphate + Diphosphate <=> Xanthine + 5-Phospho-alpha-D-ribose 1-diphosphate (R02142, EC 2.4.2.8). Catalysed by hypoxanthine phosphoribosyltransferase: hpt (LAG90_05785).
* Xanthosine 5'-phosphate <=> Xanthosine. Xanthosine 5'-phosphate + H2O <=> Xanthosine + Orthophosphate (R02719, EC 3.1.3.5). Catalysed by 5'-nucleotidase: LAG90_10070; 5'/3'-nucleotidase: surE (LAG90_03330).
* Xanthosine <=> Xanthine. Xanthosine + Orthophosphate <=> Xanthine + alpha-D-Ribose 1-phosphate (R02297, EC 2.4.2.1). Catalysed by purine-nucleoside phosphorylase: LAG90_16440.
* L-Asparagine <=> L-Aspartate. L-Asparagine + H2O <=> L-Aspartate + Ammonia (R00485, EC 3.5.1.1). Catalysed by L-asparaginase: LAG90_16960.
* Sulfate <=> Adenylyl sulfate. ATP + Sulfate <=> Diphosphate + Adenylyl sulfate (R00529, EC 2.7.7.4). Catalysed by sulfate adenylyltransferase subunit 2: cysD (LAG90_03560).
* Ethanol <=> Acetaldehyde. Ethanol + NADP+ <=> Acetaldehyde + NADPH + H+ (R00746, EC 1.1.1.2). Catalysed by alcohol dehydrogenase (NADP+): LAG90_17105.
* L-Leucine <=> 4-Methyl-2-oxopentanoate. L-Leucine + 2-Oxoglutarate <=> 4-Methyl-2-oxopentanoate + L-Glutamate (R01090, EC 2.6.1.42). Catalysed by branched-chain amino acid aminotransferase: LAG90_11890, LAG90_14180.
* alpha-D-Glucose <=> beta-D-Glucose (R01602, EC 5.1.3.3). Catalysed by aldose 1-epimerase: LAG90_00110, LAG90_15150.
* beta-D-Glucose <=> beta-D-Glucose 6-phosphate. ATP + beta-D-Glucose <=> ADP + beta-D-Glucose 6-phosphate (R01600, EC 2.7.1.2). Catalysed by glucokinase: LAG90_11195.
* alpha-D-Glucose <=> alpha-D-Glucose 6-phosphate. ATP + alpha-D-Glucose <=> ADP + alpha-D-Glucose 6-phosphate (R01786, EC 2.7.1.2). Catalysed by glucokinase: LAG90_11195.
* N-Acetylornithine <=> N-Acetyl-L-glutamate 5-semialdehyde. N-Acetylornithine + 2-Oxoglutarate <=> N-Acetyl-L-glutamate 5-semialdehyde + L-Glutamate (R02283, EC 2.6.1.11). Catalysed by acetylornithine/N-succinyldiaminopimelate aminotransferase: LAG90_12695.
* 5-Phosphoribosylamine <=> 5'-Phosphoribosylglycinamide. ATP + 5-Phosphoribosylamine + Glycine <=> ADP + Orthophosphate + 5'-Phosphoribosylglycinamide (R04144, EC 6.3.4.13). Catalysed by phosphoribosylamine---glycine ligase: purD (LAG90_09570).
* 5'-Phosphoribosylglycinamide <=> 5'-Phosphoribosyl-N-formylglycinamide. 10-Formyltetrahydrofolate + 5'-Phosphoribosylglycinamide <=> Tetrahydrofolate + 5'-Phosphoribosyl-N-formylglycinamide (R04325, EC 2.1.2.2). Catalysed by phosphoribosylglycinamide formyltransferase 1: purN (LAG90_04535).
* 5'-Phosphoribosyl-N-formylglycinamide <=> 2-(Formamido)-N1-(5'-phosphoribosyl)acetamidine. ATP + 5'-Phosphoribosyl-N-formylglycinamide + L-Glutamine + H2O <=> ADP + Orthophosphate + 2-(Formamido)-N1-(5'-phosphoribosyl)acetamidine + L-Glutamate (R04463, EC 6.3.5.3). Catalysed by phosphoribosylformylglycinamidine synthase: purL (LAG90_10315).
* Aminoimidazole ribotide <=> 5-Carboxyamino-1-(5-phospho-D-ribosyl)imidazole. ATP + Aminoimidazole ribotide + HCO3- <=> ADP + Orthophosphate + 5-Carboxyamino-1-(5-phospho-D-ribosyl)imidazole (R07404, EC 6.3.4.18). Catalysed by 5-(carboxyamino)imidazole ribonucleotide synthase: purK (LAG90_00675).
* 5-Carboxyamino-1-(5-phospho-D-ribosyl)imidazole <=> 1-(5-Phospho-D-ribosyl)-5-amino-4-imidazolecarboxylate (R07405, EC 5.4.99.18). Catalysed by 5-(carboxyamino)imidazole ribonucleotide mutase: purE (LAG90_00670).
* 1-(5'-Phosphoribosyl)-5-amino-4-(N-succinocarboxamide)-imidazole <=> 1-(5'-Phosphoribosyl)-5-amino-4-imidazolecarboxamide. 1-(5'-Phosphoribosyl)-5-amino-4-(N-succinocarboxamide)-imidazole <=> Fumarate + 1-(5'-Phosphoribosyl)-5-amino-4-imidazolecarboxamide (R04559, EC 4.3.2.2). Catalysed by adenylosuccinate lyase: purB (LAG90_12950).
* 1-(5'-Phosphoribosyl)-5-amino-4-imidazolecarboxamide <=> 1-(5'-Phosphoribosyl)-5-formamido-4-imidazolecarboxamide. 10-Formyltetrahydrofolate + 1-(5'-Phosphoribosyl)-5-amino-4-imidazolecarboxamide <=> Tetrahydrofolate + 1-(5'-Phosphoribosyl)-5-formamido-4-imidazolecarboxamide (R04560, EC 2.1.2.3). Catalysed by phosphoribosylaminoimidazolecarboxamide formyltransferase / IMP cyclohydrolase: purH.
* 2-Octaprenyl-6-methoxy-1,4-benzoquinone <=> 2-Octaprenyl-3-methyl-6-methoxy-1,4-benzoquinone. 2-Octaprenyl-6-methoxy-1,4-benzoquinone + S-Adenosyl-L-methionine <=> 2-Octaprenyl-3-methyl-6-methoxy-1,4-benzoquinone + S-Adenosyl-L-homocysteine (R04990). Catalysed by demethylmenaquinone methyltransferase / 2-methoxy-6-polyprenyl-1,4-benzoquinol methylase: ubiE.
* Enzyme N6-(dihydrolipoyl)lysine + NAD+ <=> Enzyme N6-(lipoyl)lysine + NADH + H+ (R07618, EC 1.8.1.4). Catalysed by dihydrolipoyl dehydrogenase: lpdA.

[Other genes on the map]
* plsX (LAG90_17065): phosphate acyltransferase [K03621; EC 2.3.1.274]

[Modules complete in this genome]
* Valine/isoleucine biosynthesis, pyruvate => valine / 2-oxobutanoate => isoleucine (M00019)
* Tryptophan biosynthesis, chorismate => tryptophan (M00023)
* C10-C20 isoprenoid biosynthesis, bacteria (M00364)
* Histidine biosynthesis, PRPP => histidine (M00026)
* Leucine biosynthesis, 2-oxoisovalerate => 2-oxoisocaproate (M00432)
* dTDP-L-Rha biosynthesis, Glc-1P => dTDP-L-Rha (M00793)
